A KEGG organism pathway
Organism: Nocardioides sp. L-11A (Prokaryotes > Bacteria > Actinomycetota > Nocardioides)
Genes are placed on KEGG's reference pathway by orthology. The organism may not use every step.

[Reaction sequence 1]
1) Pyruvate => (S)-2-Acetolactate. (S)-2-Acetolactate + CO2 <=> 2 Pyruvate (R00226, EC 2.2.1.6). Catalysed by acetolactate synthase I/II/III large subunit: QJ852_09060, QJ852_17845, QJ852_23035; acetolactate synthase I/III small subunit: ilvN (QJ852_09065).
2) (S)-2-Acetolactate <=> 3-Hydroxy-3-methyl-2-oxobutanoic acid (R05071, EC 1.1.1.86). Catalysed by ketol-acid reductoisomerase: ilvC (QJ852_09070).
3) 3-Hydroxy-3-methyl-2-oxobutanoic acid => (R)-2,3-Dihydroxy-3-methylbutanoate. (R)-2,3-Dihydroxy-3-methylbutanoate + NADP+ <=> 3-Hydroxy-3-methyl-2-oxobutanoic acid + NADPH + H+ (R04440, EC 1.1.1.86). Catalysed by ketol-acid reductoisomerase: ilvC.
  Alternative to steps 2-3: (S)-2-Acetolactate => (R)-2,3-Dihydroxy-3-methylbutanoate. (R)-2,3-Dihydroxy-3-methylbutanoate + NADP+ <=> (S)-2-Acetolactate + NADPH + H+ (R04439, EC 1.1.1.86). Catalysed by ketol-acid reductoisomerase: ilvC.
4) (R)-2,3-Dihydroxy-3-methylbutanoate => 3-Methyl-2-oxobutanoic acid. (R)-2,3-Dihydroxy-3-methylbutanoate <=> 3-Methyl-2-oxobutanoic acid + H2O (R04441, EC 4.2.1.9). Catalysed by dihydroxy-acid dehydratase: ilvD (QJ852_09020).
5) 3-Methyl-2-oxobutanoic acid <=> L-Valine. L-Valine + 2-Oxoglutarate <=> 3-Methyl-2-oxobutanoic acid + L-Glutamate (R01214, EC 2.6.1.42). Catalysed by branched-chain amino acid aminotransferase: QJ852_09230, QJ852_12840.
6) New starting compound: 2-Oxobutanoate => (S)-2-Aceto-2-hydroxybutanoate. Pyruvate + 2-Oxobutanoate <=> (S)-2-Aceto-2-hydroxybutanoate + CO2 (R08648, EC 2.2.1.6). Catalysed by acetolactate synthase I/II/III large subunit: QJ852_09060, QJ852_17845, QJ852_23035; acetolactate synthase I/III small subunit: ilvN.
7) (S)-2-Aceto-2-hydroxybutanoate <=> (R)-3-Hydroxy-3-methyl-2-oxopentanoate (R05069, EC 1.1.1.86). Catalysed by ketol-acid reductoisomerase: ilvC.
8) (R)-3-Hydroxy-3-methyl-2-oxopentanoate => (R)-2,3-Dihydroxy-3-methylpentanoate. (R)-2,3-Dihydroxy-3-methylpentanoate + NADP+ <=> (R)-3-Hydroxy-3-methyl-2-oxopentanoate + NADPH + H+ (R05068, EC 1.1.1.86). Catalysed by ketol-acid reductoisomerase: ilvC.
9) (R)-2,3-Dihydroxy-3-methylpentanoate => (S)-3-Methyl-2-oxopentanoic acid. (R)-2,3-Dihydroxy-3-methylpentanoate <=> (S)-3-Methyl-2-oxopentanoic acid + H2O (R05070, EC 4.2.1.9). Catalysed by dihydroxy-acid dehydratase: ilvD.
10) (S)-3-Methyl-2-oxopentanoic acid <=> L-Isoleucine. L-Isoleucine + 2-Oxoglutarate <=> (S)-3-Methyl-2-oxopentanoic acid + L-Glutamate (R02199, EC 2.6.1.42). Catalysed by branched-chain amino acid aminotransferase: QJ852_09230, QJ852_12840.

[Reaction sequence 2]
1) Oxaloacetate + Acetyl-CoA => Citrate. Citrate + CoA <=> Acetyl-CoA + H2O + Oxaloacetate (R00351, EC 2.3.3.1). Catalysed by citrate synthase: QJ852_20845, QJ852_22635.
2) Citrate => Isocitrate. Citrate <=> cis-Aconitate + H2O (R01325, EC 4.2.1.3). Catalysed by aconitate hydratase A / 2-methylisocitrate dehydratase: QJ852_15425. Then: Isocitrate <=> cis-Aconitate + H2O (R01900, EC 4.2.1.3). Catalysed by aconitate hydratase A / 2-methylisocitrate dehydratase: QJ852_15425. Alternatively: Citrate <=> Isocitrate (R01324, EC 4.2.1.3). Catalysed by aconitate hydratase A / 2-methylisocitrate dehydratase: QJ852_15425.
3) Isocitrate => 2-Oxoglutarate. Isocitrate + NADP+ <=> Oxalosuccinate + NADPH + H+ (R01899, EC 1.1.1.42). Catalysed by isocitrate dehydrogenase: QJ852_20345. Then: Oxalosuccinate <=> 2-Oxoglutarate + CO2 (R00268, EC 1.1.1.42). Catalysed by isocitrate dehydrogenase: QJ852_20345. Alternatively: Isocitrate + NADP+ <=> 2-Oxoglutarate + CO2 + NADPH + H+ (R00267, EC 1.1.1.42). Catalysed by isocitrate dehydrogenase: QJ852_20345.

[Reaction sequence 3]
1) L-Glutamate => N-Acetyl-L-glutamate. Acetyl-CoA + L-Glutamate <=> CoA + N-Acetyl-L-glutamate (R00259, EC 2.3.1.1). Catalysed by glutamate N-acetyltransferase / amino-acid N-acetyltransferase: argJ (QJ852_14900); N-acetylglutamate synthase: QJ852_18755.
2) N-Acetyl-L-glutamate => N-Acetyl-L-glutamate 5-phosphate. ATP + N-Acetyl-L-glutamate <=> ADP + N-Acetyl-L-glutamate 5-phosphate (R02649, EC 2.7.2.8). Catalysed by acetylglutamate kinase: argB (QJ852_14895).
3) N-Acetyl-L-glutamate 5-phosphate => N-Acetyl-L-glutamate 5-semialdehyde. N-Acetyl-L-glutamate 5-semialdehyde + Orthophosphate + NADP+ <=> N-Acetyl-L-glutamate 5-phosphate + NADPH + H+ (R03443, EC 1.2.1.38). Catalysed by N-acetyl-gamma-glutamyl-phosphate reductase: argC (QJ852_14910).
4) N-Acetyl-L-glutamate 5-semialdehyde => N-Acetylornithine. N-Acetylornithine + 2-Oxoglutarate <=> N-Acetyl-L-glutamate 5-semialdehyde + L-Glutamate (R02283, EC 2.6.1.11). Catalysed by acetylornithine/N-succinyldiaminopimelate aminotransferase: QJ852_14890.
5) N-Acetylornithine => L-Ornithine. N-Acetylornithine + H2O <=> Acetate + L-Ornithine (R00669, EC 3.5.1.16). Catalysed by acetylornithine deacetylase: QJ852_03150, QJ852_03510, QJ852_04625, QJ852_13410. Alternatively: N-Acetylornithine + L-Glutamate <=> L-Ornithine + N-Acetyl-L-glutamate (R02282, EC 2.3.1.35). Catalysed by glutamate N-acetyltransferase / amino-acid N-acetyltransferase: argJ.

[Reaction sequence 4]
1) 3-Methyl-2-oxobutanoic acid + Acetyl-CoA => alpha-Isopropylmalate. alpha-Isopropylmalate + CoA <=> Acetyl-CoA + 3-Methyl-2-oxobutanoic acid + H2O (R01213, EC 2.3.3.13). Catalysed by 2-isopropylmalate synthase: cimA (QJ852_09250), leuA (QJ852_11035), QJ852_19535.
2) alpha-Isopropylmalate => (2R,3S)-3-Isopropylmalate. alpha-Isopropylmalate <=> 2-Isopropylmaleate + H2O (R03968, EC 4.2.1.33). Catalysed by 3-isopropylmalate/(R)-2-methylmalate dehydratase large subunit: leuC (QJ852_09430); 3-isopropylmalate/(R)-2-methylmalate dehydratase small subunit: leuD (QJ852_09435). Then: (2R,3S)-3-Isopropylmalate <=> 2-Isopropylmaleate + H2O (R04001, EC 4.2.1.33). Catalysed by 3-isopropylmalate/(R)-2-methylmalate dehydratase large subunit: leuC; 3-isopropylmalate/(R)-2-methylmalate dehydratase small subunit: leuD.
3) (2R,3S)-3-Isopropylmalate => 4-Methyl-2-oxopentanoate. (2R,3S)-3-Isopropylmalate + NAD+ <=> (2S)-2-Isopropyl-3-oxosuccinate + NADH + H+ (R04426, EC 1.1.1.85). Catalysed by 3-isopropylmalate dehydrogenase: QJ852_00480, QJ852_09225. Then: 4-Methyl-2-oxopentanoate + CO2 <=> (2S)-2-Isopropyl-3-oxosuccinate (R01652). Non-enzymatic.

[Reaction sequence 5 (genes listed for only part of it)]
1) Pyruvate => (R)-2-Methylmalate. Reaction R07399. No gene is listed for this step.
2) (R)-2-Methylmalate => 2-Methylmaleate. (R)-2-Methylmalate <=> 2-Methylmaleate + H2O (R03896, EC 4.2.1.35). Catalysed by 3-isopropylmalate/(R)-2-methylmalate dehydratase large subunit: leuC; 3-isopropylmalate/(R)-2-methylmalate dehydratase small subunit: leuD.
3) 2-Methylmaleate => D-erythro-3-Methylmalate. 2-Methylmaleate + H2O <=> D-erythro-3-Methylmalate (R03898, EC 4.2.1.35). Catalysed by 3-isopropylmalate/(R)-2-methylmalate dehydratase large subunit: leuC; 3-isopropylmalate/(R)-2-methylmalate dehydratase small subunit: leuD.
4) D-erythro-3-Methylmalate => 2-Oxobutanoate. 2-Oxobutanoate + CO2 + NADH + H+ <=> D-erythro-3-Methylmalate + NAD+ (R00994, EC 1.1.1.85). Catalysed by 3-isopropylmalate dehydrogenase: QJ852_00480, QJ852_09225.

[Further reactions]
  L-Aspartate => 4-Phospho-L-aspartate. ATP + L-Aspartate <=> ADP + 4-Phospho-L-aspartate (R00480, EC 2.7.2.4). Catalysed by aspartate kinase: QJ852_24365.
  4-Phospho-L-aspartate => L-Aspartate 4-semialdehyde. L-Aspartate 4-semialdehyde + Orthophosphate + NADP+ <=> 4-Phospho-L-aspartate + NADPH + H+ (R02291, EC 1.2.1.11). Catalysed by aspartate-semialdehyde dehydrogenase: QJ852_24360.
  2-Oxoglutarate <=> L-Glutamate. L-Alanine + 2-Oxoglutarate <=> Pyruvate + L-Glutamate (R00258, EC 2.6.1.2). Catalysed by alanine-synthesizing transaminase: QJ852_27190.
  Links 2-Oxoglutarate + L-Phenylalanine and L-Glutamate + Phenylpyruvate. L-Phenylalanine + 2-Oxoglutarate <=> Phenylpyruvate + L-Glutamate (R00694, EC 2.6.1.1). Catalysed by aspartate aminotransferase: QJ852_21760.
  Links 2-Oxoglutarate + L-Tyrosine and L-Glutamate + 3-(4-Hydroxyphenyl)pyruvate. L-Tyrosine + 2-Oxoglutarate <=> 3-(4-Hydroxyphenyl)pyruvate + L-Glutamate (R00734, EC 2.6.1.1). Catalysed by aspartate aminotransferase: QJ852_21760.
  2-Oxoglutarate => Succinyl-CoA. 2 Reduced ferredoxin + Succinyl-CoA + CO2 + 2 H+ <=> 2 Oxidized ferredoxin + 2-Oxoglutarate + CoA (R01197, EC 1.2.7.11, 1.2.7.3). Catalysed by 2-oxoglutarate/2-oxoacid ferredoxin oxidoreductase subunit alpha: QJ852_04815, QJ852_23610; 2-oxoglutarate/2-oxoacid ferredoxin oxidoreductase subunit beta: QJ852_04810, QJ852_23615.
  2-Oxoglutarate => Succinyl-CoA. 2-Oxoglutarate + CoA + NAD+ <=> Succinyl-CoA + CO2 + NADH + H+ (R08549, EC 1.2.1.105). Catalysed by dihydrolipoyl dehydrogenase: lpdA (QJ852_07910), lpdA (QJ852_26825); multifunctional 2-oxoglutarate metabolism enzyme: QJ852_17245.
  2-Oxoadipate => Glutaryl-CoA. 2-Oxoadipate + CoA + NAD+ <=> Glutaryl-CoA + CO2 + NADH + H+ (R01933, EC 1.2.1.-). Catalysed by dihydrolipoyl dehydrogenase: lpdA.
  Pyruvate => Acetyl-CoA. Pyruvate + CoA + NAD+ <=> Acetyl-CoA + CO2 + NADH + H+ (R00209, EC 1.2.1.104). Catalysed by pyruvate dehydrogenase E1 component: aceE (QJ852_02310), QJ852_10370, aceE (QJ852_11370); dihydrolipoyl dehydrogenase: lpdA; pyruvate dehydrogenase E2 component (dihydrolipoyllysine-residue acetyltransferase): QJ852_01405, QJ852_02305, sucB (QJ852_12435).
  Pyruvate => Acetyl-CoA. 2 Reduced ferredoxin + Acetyl-CoA + CO2 + 2 H+ <=> 2 Oxidized ferredoxin + Pyruvate + CoA (R01196, EC 1.2.7.11). Catalysed by 2-oxoglutarate/2-oxoacid ferredoxin oxidoreductase subunit alpha: QJ852_04815, QJ852_23610; 2-oxoglutarate/2-oxoacid ferredoxin oxidoreductase subunit beta: QJ852_04810, QJ852_23615.
  3-Methyl-2-oxobutanoic acid => 2-Methylpropanoyl-CoA. 3-Methyl-2-oxobutanoic acid + CoA + NAD+ <=> 2-Methylpropanoyl-CoA + CO2 + NADH + H+ (R01210, EC 1.2.1.25). Catalysed by 2-oxoisovalerate dehydrogenase E1 component subunit alpha: QJ852_00445, pdhA (QJ852_03050), QJ852_26810; 2-oxoisovalerate dehydrogenase E1 component subunit beta: QJ852_00450, QJ852_03055, QJ852_26815; dihydrolipoyl dehydrogenase: lpdA; 2-oxoisovalerate dehydrogenase E2 component (dihydrolipoyl transacylase): QJ852_00455, QJ852_03060, QJ852_26820; 2-oxoisovalerate dehydrogenase E1 component: QJ852_01400, QJ852_21900.
  2-Oxobutanoate <=> (S)-2-Aminobutanoate. (S)-2-Aminobutanoate + 2-Oxoglutarate <=> 2-Oxobutanoate + L-Glutamate (R10991, EC 2.6.1.42). Catalysed by branched-chain amino acid aminotransferase: QJ852_09230, QJ852_12840.
  (S)-3-Methyl-2-oxopentanoic acid => (S)-2-Methylbutanoyl-CoA. (S)-3-Methyl-2-oxopentanoic acid + CoA + NAD+ <=> (S)-2-Methylbutanoyl-CoA + CO2 + NADH + H+ (R03171, EC 1.2.1.25). Catalysed by 2-oxoisovalerate dehydrogenase E1 component subunit alpha: QJ852_00445, pdhA, QJ852_26810; 2-oxoisovalerate dehydrogenase E1 component subunit beta: QJ852_00450, QJ852_03055, QJ852_26815; dihydrolipoyl dehydrogenase: lpdA; 2-oxoisovalerate dehydrogenase E2 component (dihydrolipoyl transacylase): QJ852_00455, QJ852_03060, QJ852_26820; 2-oxoisovalerate dehydrogenase E1 component: QJ852_01400, QJ852_21900.
  Oxaloacetate <=> L-Aspartate. L-Aspartate + 2-Oxoglutarate <=> Oxaloacetate + L-Glutamate (R00355, EC 2.6.1.1). Catalysed by aspartate aminotransferase: QJ852_21760.
  alpha-Isopropylmalate => (2R,3S)-3-Isopropylmalate. (2R,3S)-3-Isopropylmalate <=> alpha-Isopropylmalate (R10170, EC 4.2.1.33). Catalysed by 3-isopropylmalate/(R)-2-methylmalate dehydratase large subunit: leuC; 3-isopropylmalate/(R)-2-methylmalate dehydratase small subunit: leuD.
  (2R,3S)-3-Isopropylmalate => 4-Methyl-2-oxopentanoate. (2R,3S)-3-Isopropylmalate + NAD+ <=> 4-Methyl-2-oxopentanoate + CO2 + NADH + H+ (R10052, EC 1.1.1.85). Catalysed by 3-isopropylmalate dehydrogenase: QJ852_00480, QJ852_09225.
  4-Methyl-2-oxopentanoate <=> L-Leucine. L-Leucine + 2-Oxoglutarate <=> 4-Methyl-2-oxopentanoate + L-Glutamate (R01090, EC 2.6.1.42). Catalysed by branched-chain amino acid aminotransferase: QJ852_09230, QJ852_12840.
  4-Methyl-2-oxopentanoate => 3-Methylbutanoyl-CoA. 4-Methyl-2-oxopentanoate + CoA + NAD+ <=> 3-Methylbutanoyl-CoA + CO2 + NADH + H+ (R01651, EC 1.2.1.25). Catalysed by 2-oxoisovalerate dehydrogenase E1 component subunit alpha: QJ852_00445, pdhA, QJ852_26810; 2-oxoisovalerate dehydrogenase E1 component subunit beta: QJ852_00450, QJ852_03055, QJ852_26815; dihydrolipoyl dehydrogenase: lpdA; 2-oxoisovalerate dehydrogenase E2 component (dihydrolipoyl transacylase): QJ852_00455, QJ852_03060, QJ852_26820; 2-oxoisovalerate dehydrogenase E1 component: QJ852_01400, QJ852_21900.
  2-(2'-Methylthio)ethylmalic acid <=> 3-(2'-Methylthio)ethylmalic acid (R08620, EC 4.2.1.170). Catalysed by 3-isopropylmalate/(R)-2-methylmalate dehydratase large subunit: leuC.
  Links 2-Oxo-5-methylthiopentanoic acid and Homomethionine. 2-Oxo-5-methylthiopentanoic acid + L-Amino acid <=> Homomethionine + 2-Oxo acid (R08622, EC 2.6.1.-). Catalysed by branched-chain amino acid aminotransferase: QJ852_09230, QJ852_12840.
  2-(3'-Methylthio)propylmalic acid <=> 3-(3'-Methylthio)propylmalic acid (R08624, EC 4.2.1.170). Catalysed by 3-isopropylmalate/(R)-2-methylmalate dehydratase large subunit: leuC.
  Links 2-Oxo-6-methylthiohexanoic acid and Dihomomethionine. 2-Oxo-6-methylthiohexanoic acid + L-Amino acid <=> Dihomomethionine + 2-Oxo acid (R08626, EC 2.6.1.-). Catalysed by branched-chain amino acid aminotransferase: QJ852_09230, QJ852_12840.
  2-(4'-Methylthio)butylmalic acid <=> 3-(4'-Methylthio)butylmalic acid (R08628, EC 4.2.1.170). Catalysed by 3-isopropylmalate/(R)-2-methylmalate dehydratase large subunit: leuC.
  2-(5'-Methylthio)pentylmalic acid <=> 3-(5'-Methylthio)pentylmalic acid (R08634, EC 4.2.1.170). Catalysed by 3-isopropylmalate/(R)-2-methylmalate dehydratase large subunit: leuC.
  2-(6'-Methylthio)hexylmalic acid <=> 3-(6'-Methylthio)hexylmalic acid (R08641, EC 4.2.1.170). Catalysed by 3-isopropylmalate/(R)-2-methylmalate dehydratase large subunit: leuC.
  2-(7'-Methylthio)heptylmalic acid <=> 3-(7'-Methylthio)heptylmalic acid (R08645, EC 4.2.1.170). Catalysed by 3-isopropylmalate/(R)-2-methylmalate dehydratase large subunit: leuC.

The pathway described above: 2-Oxocarboxylic acid metabolism - Nocardioides sp. L-11A
KEGG pathway nocd01210
Class: Pathway map

[Modules complete in this genome]
  Valine/isoleucine biosynthesis, pyruvate => valine / 2-oxobutanoate => isoleucine (M00019)
  Ornithine biosynthesis, glutamate => ornithine (M00028)
  Citrate cycle, first carbon oxidation, oxaloacetate => 2-oxoglutarate (M00010)
  Citrate cycle, second carbon oxidation, 2-oxoglutarate => oxaloacetate (M00011)
  Leucine biosynthesis, 2-oxoisovalerate => 2-oxoisocaproate (M00432)
  Pyruvate oxidation, pyruvate => acetyl-CoA (M00307)
